A KEGG organism pathway
Organism: Pseudonocardia sp. EC080625-04 (Prokaryotes > Bacteria > Actinomycetota > Pseudonocardia)
The steps and any description are KEGG's general ones. This genome's genes are matched to them by orthology.

[Interactions and regulation (reference wiring, genes placed by orthology)]
- FRP1_03340 [MMAB] activates Cob(II)alamin by binding.
- Cobamide coenzyme activates FRP1_10770 [MUT]/FRP1_10775 [MUT].
- Cobamide coenzyme binds FRP1_03500 [MMAA].
- FRP1_03500 [MMAA] binds FRP1_10770 [MUT]/FRP1_10775 [MUT].

[Genes]
- FRP1_03340: Cob(I)yrinic acid a,c-diamide adenosyltransferase [K00798; EC 2.5.1.17]
- FRP1_03500: transporter [K07588; EC 3.6.5.-]
- FRP1_10770: methylmalonyl-CoA mutase [K01847; EC 5.4.99.2]
- FRP1_10775: methylmalonyl-CoA mutase [K01847; EC 5.4.99.2]
- metH (FRP1_12315): B12-dependent methionine synthase [K00548; EC 2.1.1.13]

Name of this pathway: Cobalamin transport and metabolism - Pseudonocardia sp. EC080625-04
KEGG pathway psee04980
Class: Organismal Systems > Digestive system
